CC (cumbof/muODE): fatty acid elongation -- saturated
Organism: an organism or community that the file does not name
88 reactions and 4 genes.

- H+ + NADH + (2E)-Dodecenoyl-[acp] → NAD + Dodecanoyl-ACP in the cytosol. Dodecanoyl-[acyl-carrier protein]:malonyl-CoA C-acyltransferase(decarboxylating, oxoacyl- and enoyl-reducing) (EC 1.3.1.9), encoded by CP102277_1_603.
- H+ + Dodecanoyl-ACP + Malonyl-acyl-carrierprotein- → CO2 + 3-oxotetradecanoyl-acp + ACP in the cytosol. dodecanoyl-[acyl-carrier-protein]:malonyl-[acyl-carrier-protein] C-acyltransferase (decarboxylating) (EC 2.3.1.179, 2.3.1.41), encoded by CP102277_1_601 or CP102277_1_605 or CP102277_1_606.
- NADP + HMA ⇌ H+ + NADPH + 3-oxotetradecanoyl-acp in the cytosol. (3R)-3-Hydroxytetradecanoyl-[acyl-carrier-protein]:NADP+ oxidoreductase (EC 1.1.1.100), encoded by CP102277_1_605.
- (R)-3-Hydroxybutanoyl-[acyl-carrier protein] → H2O + But-2-enoyl-[acyl-carrier protein] in the cytosol. (3R)-3-Hydroxybutanoyl-[acyl-carrier-protein] hydro-lyase (EC 4.2.1.59), no gene assigned.
- H+ + NADH + But-2-enoyl-[acyl-carrier protein] → NAD + Butyryl-ACP in the cytosol. Butyryl-[acyl-carrier protein]:malonyl-CoA C-acyltransferase(decarboxylating, oxoacyl- and enoyl-reducing) (EC 1.3.1.9), encoded by CP102277_1_603.
- H+ + Butyryl-ACP + Malonyl-acyl-carrierprotein- → CO2 + 3-Oxohexanoyl-[acp] + ACP in the cytosol. butyryl-[acyl-carrier protein]:malonyl-[acyl-carrier-protein] C-acyltransferase (decarboxylating) (EC 2.3.1.179, 2.3.1.41), encoded by CP102277_1_601 or CP102277_1_605 or CP102277_1_606.
- NADP + D-3-Hydroxyhexanoyl-[acp] ⇌ H+ + NADPH + 3-Oxohexanoyl-[acp] in the cytosol. (3R)-3-Hydroxyhexanoyl-[acyl-carrier-protein]:NADP+ oxidoreductase (EC 1.1.1.100), encoded by CP102277_1_605.
- H+ + NADPH + But-2-enoyl-[acyl-carrier protein] → NADP + Butyryl-ACP in the cytosol. Butyryl-[acyl-carrier protein]:malonyl-CoA C-acyltransferase(decarboxylating, oxoacyl- and enoyl-reducing and thioester-hydrolysing) (EC 1.3.1.10, 1.3.1.104, 1.3.1.39), encoded by CP102277_1_603.
- (R)-3-Hydroxyacyl-[acyl-carrier protein] ⇌ H2O + But-2-enoyl-[acyl-carrier protein] in the cytosol. 3-hydroxyacyl-[acyl-carrier-protein] dehydratase (n-C4:0) (EC 4.2.1.59), no gene assigned.
- D-3-Hydroxyhexanoyl-[acp] ⇌ H2O + (2E)-Hexenoyl-[acp] in the cytosol. (3R)-3-Hydroxybutanoyl-[acyl-carrier-protein] hydro-lyase (EC 2.3.1.85, 2.3.1.86), encoded by CP102277_1_605.
- H+ + NADH + (2E)-Hexenoyl-[acp] → NAD + Hexanoyl-ACP in the cytosol. Hexanoyl-[acyl-carrier protein]:malonyl-CoA C-acyltransferase(decarboxylating, oxoacyl- and enoyl-reducing) (EC 1.3.1.9), encoded by CP102277_1_603.
- H+ + Hexanoyl-ACP + Malonyl-acyl-carrierprotein- → CO2 + 3-oxooctanoyl-acp + ACP in the cytosol. hexanoyl-[acyl-carrier protein]:malonyl-[acyl-carrier-protein] C-acyltransferase (decarboxylating) (EC 2.3.1.179, 2.3.1.41), encoded by CP102277_1_601 or CP102277_1_605 or CP102277_1_606.
- NADP + (R)-3-Hydroxyoctanoyl-[acyl-carrier protein] ⇌ H+ + NADPH + 3-oxooctanoyl-acp in the cytosol. (3R)-3-Hydroxyoctanoyl-[acyl-carrier-protein]:NADP+ oxidoreductase (EC 1.1.1.100), encoded by CP102277_1_605.
- H+ + NADPH + (2E)-Hexenoyl-[acp] → NADP + Hexanoyl-ACP in the cytosol. Hexanoyl-[acyl-carrier protein]:oxoacyl- and enoyl-reducing and thioester-hydrolysing) (EC 1.3.1.10, 1.3.1.104, 1.3.1.39), encoded by CP102277_1_603.
- R-3-hydroxypalmitoyl-acyl-carrierprotein- ⇌ H2O + (2E)-Hexadecenoyl-[acp] in the cytosol. (3R)-3-Hydroxypalmitoyl-[acyl-carrier-protein] hydro-lyase (EC 2.3.1.85, 2.3.1.86), encoded by CP102277_1_605.
- H+ + NADH + (2E)-Hexadecenoyl-[acp] → NAD + hexadecanoyl-acp in the cytosol. Hexadecanoyl-[acyl-carrier protein]:malonyl-CoA C-acyltransferase(decarboxylating, oxoacyl- and enoyl-reducing) (EC 1.3.1.9), encoded by CP102277_1_603.
- H+ + NADPH + (2E)-Hexadecenoyl-[acp] → NADP + hexadecanoyl-acp in the cytosol. Hexadecanoyl-[acyl-carrier protein:malonyl-CoA C-acyltransferase(decarboxylating, oxoacyl- and enoyl-reducing and thioester-hydrolysing) (EC 1.3.1.10, 1.3.1.104, 1.3.1.39), encoded by CP102277_1_603.
- H+ + NADH + (2E)-Hexadecenoyl-[acp] → NAD + Palmitoyl-ACP in the cytosol. trans hexadecenoyl-[acp] reductase (EC 1.3.1.9), encoded by CP102277_1_603.
- H+ + Malonyl-acyl-carrierprotein- + Palmitoyl-ACP → CO2 + ACP + 3-Oxooctadecanoyl-[acyl-carrier protein] in the cytosol. 3-oxoacyl-[acyl-carrier-protein] synthase (n-C18:0) (EC 2.3.1.179, 2.3.1.41), encoded by CP102277_1_606.
- H+ + NADPH + 3-Oxooctadecanoyl-[acyl-carrier protein] ⇌ NADP + R-3-Hydroxyoctadecanoyl-acyl-carrierprotein- in the cytosol. 3-oxoacyl-[acyl-carrier-protein] reductase (n-C18:0) (EC 1.1.1.100), encoded by CP102277_1_605.
- R-3-Hydroxyoctadecanoyl-acyl-carrierprotein- → H2O + trans-octadec-2-enoyl-[acyl-carrier protein] in the cytosol. 3-hydroxyacyl-[acyl-carrier-protein] dehydratase (n-C18:0) (EC 4.2.1.59), no gene assigned.
- H+ + NADPH + (2E)-Hexadecenoyl-[acp] ⇌ NADP + Palmitoyl-ACP in the cytosol. trans hexadecenoyl-[acp] reductase (NADPH, B-specific) (EC 1.3.1.10, 1.3.1.104, 1.3.1.39), encoded by CP102277_1_603.
- (R)-3-Hydroxyoctanoyl-[acyl-carrier protein] → H2O + (2E)-Octenoyl-[acp] in the cytosol. (3R)-3-Hydroxybutanoyl-[acyl-carrier-protein] hydro-lyase (EC 2.3.1.85, 2.3.1.86), encoded by CP102277_1_605.
- H+ + NADH + (2E)-Octenoyl-[acp] → NAD + Octanoyl-ACP in the cytosol. Octanoyl-[acyl-carrier protein]:malonyl-CoA C-acyltransferase(decarboxylating, oxoacyl- and enoyl-reducing) (EC 1.3.1.9), encoded by CP102277_1_603.
- H+ + Octanoyl-ACP + Malonyl-acyl-carrierprotein- → CO2 + 3-oxodecanoyl-acp + ACP in the cytosol. Octanoyl-[acyl-carrier protein]:malonyl-[acyl-carrier-protein] C-acyltransferase (decarboxylating) (EC 2.3.1.179, 2.3.1.41), encoded by CP102277_1_601 or CP102277_1_605 or CP102277_1_606.
- H+ + NADPH + 3-oxodecanoyl-acp → NADP + (R)-3-Hydroxydecanoyl-[acyl-carrier protein] in the cytosol. (3R)-3-Hydroxydecanoyl-[acyl-carrier-protein]:NADP+ oxidoreductase (EC 1.1.1.100), encoded by CP102277_1_605.
- (R)-3-Hydroxydecanoyl-[acyl-carrier protein] ⇌ H2O + (2E)-Decenoyl-[acp] in the cytosol. (3R)-3-Hydroxybutanoyl-[acyl-carrier-protein] hydro-lyase (EC 2.3.1.85, 2.3.1.86), encoded by CP102277_1_605.
- H+ + NADH + (2E)-Decenoyl-[acp] → NAD + Decanoyl-ACP in the cytosol. Decanoyl-[acyl-carrier protein]:malonyl-CoA C-acyltransferase(decarboxylating, oxoacyl- and enoyl-reducing) (EC 1.3.1.9), encoded by CP102277_1_603.
- H+ + Decanoyl-ACP + Malonyl-acyl-carrierprotein- → CO2 + 3-oxododecanoyl-acp + ACP in the cytosol. Decanoyl-[acyl-carrier protein]:malonyl-[acyl-carrier-protein] C-acyltransferase (decarboxylating) (EC 2.3.1.179, 2.3.1.41), encoded by CP102277_1_601 or CP102277_1_605 or CP102277_1_606.
- NADP + D-3-Hydroxydodecanoyl-[acp] ⇌ H+ + NADPH + 3-oxododecanoyl-acp in the cytosol. (3R)-3-Hydroxydodecanoyl-[acyl-carrier-protein]:NADP+ oxidoreductase (EC 1.1.1.100), encoded by CP102277_1_605.
- H+ + NADPH + (2E)-Decenoyl-[acp] → NADP + Decanoyl-ACP in the cytosol. Decanoyl-[acyl-carrier protein]:malonyl-CoA C-acyltransferase(decarboxylating, oxoacyl- and enoyl-reducing and thioester-hydrolysing) (EC 1.3.1.10, 1.3.1.104, 1.3.1.39), encoded by CP102277_1_603.
- H+ + NADPH + (2E)-Octenoyl-[acp] → NADP + Octanoyl-ACP in the cytosol. Octanoyl-[acyl-carrier protein]:malonyl-CoA C-acyltransferase(decarboxylating, oxoacyl- and enoyl-reducing and thioester-hydrolysing) (EC 1.3.1.10, 1.3.1.104, 1.3.1.39), encoded by CP102277_1_603.
- HMA ⇌ H2O + (2E)-Tetradecenoyl-[acp] in the cytosol. (3R)-3-Hydroxypalmitoyl-[acyl-carrier-protein] hydro-lyase (EC 2.3.1.85, 2.3.1.86), encoded by CP102277_1_605.
- H+ + NADH + (2E)-Tetradecenoyl-[acp] → NAD + Myristoyl-ACP in the cytosol. Tetradecanoyl-[acyl-carrier protein]:malonyl-CoA C-acyltransferase(decarboxylating, oxoacyl- and enoyl-reducing) (EC 1.3.1.9), encoded by CP102277_1_603.
- H+ + Myristoyl-ACP + Malonyl-acyl-carrierprotein- → CO2 + 3-oxohexadecanoyl-acp + ACP in the cytosol. Tetradecanoyl-[acyl-carrier protein]:malonyl-[acyl-carrier-protein] C-acyltransferase (decarboxylating) (EC 2.3.1.179, 2.3.1.41), encoded by CP102277_1_601 or CP102277_1_605 or CP102277_1_606.
- NADP + R-3-hydroxypalmitoyl-acyl-carrierprotein- ⇌ H+ + NADPH + 3-oxohexadecanoyl-acp in the cytosol. (3R)-3-Hydroxypalmitoyl-[acyl-carrier-protein]:NADP+ oxidoreductase (EC 1.1.1.100), encoded by CP102277_1_605.
- H+ + NADPH + (2E)-Tetradecenoyl-[acp] → NADP + Myristoyl-ACP in the cytosol. Tetradecanoyl-[acyl-carrier protein]:malonyl-CoA C-acyltransferase(decarboxylating, oxoacyl- and enoyl-reducing and thioester-hydrolysing) (EC 1.3.1.10, 1.3.1.104, 1.3.1.39), encoded by CP102277_1_603.
- NADP + (R)-3-Hydroxybutanoyl-[acyl-carrier protein] ⇌ H+ + NADPH + Acetoacetyl-ACP in the cytosol. (3R)-3-Hydroxybutanoyl-[acyl-carrier protein]:NADP+ oxidoreductase (EC 1.1.1.100), encoded by CP102277_1_605.
- H+ + Malonyl-acyl-carrierprotein- + Acetyl-ACP → CO2 + Acetoacetyl-ACP + ACP in the cytosol. Acyl-[acyl-carrier-protein]:malonyl-[acyl-carrier-protein] C-acyltransferase (decarboxylating) (EC 2.3.1.179, 2.3.1.41), encoded by CP102277_1_601 or CP102277_1_605 or CP102277_1_606.
- H+ + NADPH + (2E)-Dodecenoyl-[acp] → NADP + Dodecanoyl-ACP in the cytosol. Dodecanoyl-[acyl-carrier protein]: malonyl-CoA C-acyltransferase(decarboxylating, oxoacyl- and enoyl-reducing and thioester-hydrolysing) (EC 1.3.1.10, 1.3.1.104, 1.3.1.39), encoded by CP102277_1_603.
- H+ + NADPH + 4-methyl-3-oxo-hexanoyl-ACP ⇌ NADP + 4-methyl-3-hydroxy-hexanoyl-ACP in the cytosol. 4-methyl-3-oxo-hexanoyl-ACP:NADP+ oxidoreductase (EC 1.1.1.100), encoded by CP102277_1_605.
- H+ + NADPH + 6-methyl-3-oxo-octanoyl-ACP ⇌ NADP + 6-methyl-3-hydroxy-octanoyl-ACP in the cytosol. 6-methyl-3-oxo-octanoyl-ACP:NADP+ oxidoreductase (EC 1.1.1.100), encoded by CP102277_1_605.
- H+ + NADPH + 8-methyl-3-oxo-decanoyl-ACP ⇌ NADP + 8-methyl-3-hydroxy-decanoyl-ACP in the cytosol. 8-methyl-3-oxo-decanoyl-ACP:NADP+ oxidoreductase (EC 1.1.1.100), encoded by CP102277_1_605.
- H+ + NADPH + 10-methyl-3-oxo-dodecanoyl-ACP ⇌ NADP + 10-methyl-3-hydroxy-dodecanoyl-ACP in the cytosol. 10-methyl-3-oxo-dodecanoyl-ACP:NADP+ oxidoreductase (EC 1.1.1.100), encoded by CP102277_1_605.
- H+ + NADPH + 12-methyl-3-oxo-tetra-decanoyl-ACP ⇌ NADP + 12-methyl-3-hydroxy-tetra-decanoyl-ACP in the cytosol. 12-methyl-3-oxo-tetra-decanoyl-ACP:NADP+ oxidoreductase (EC 1.1.1.100), encoded by CP102277_1_605.
- H+ + NADPH + 14-methyl-3-oxo-hexa-decanoyl-ACP ⇌ NADP + 14-methyl-3-hydroxy-hexa-decanoyl-ACP in the cytosol. 14-methyl-3-oxo-hexa-decanoyl-ACP:NADP+ oxidoreductase (EC 1.1.1.100), encoded by CP102277_1_605.
- H+ + NADPH + 5-methyl-3-oxo-hexanoyl-ACP ⇌ NADP + 5-methyl-3-hydroxy-hexanoyl-ACP in the cytosol. 5-methyl-3-oxo-hexanoyl-ACP:NADP+ oxidoreductase (EC 1.1.1.100), encoded by CP102277_1_605.
- H+ + NADPH + 7-methyl-3-oxo-octanoyl-ACP ⇌ NADP + 7-methyl-3-hydroxy-octanoyl-ACP in the cytosol. 7-methyl-3-oxo-octanoyl-ACP:NADP+ oxidoreductase (EC 1.1.1.100), encoded by CP102277_1_605.
- H+ + NADPH + 9-methyl-3-oxo-decanoyl-ACP ⇌ NADP + 9-methyl-3-hydroxy-decanoyl-ACP in the cytosol. 9-methyl-3-oxo-decanoyl-ACP:NADP+ oxidoreductase (EC 1.1.1.100), encoded by CP102277_1_605.
- H+ + NADPH + 11-methyl-3-oxo-dodecanoyl-ACP ⇌ NADP + 11-methyl-3-hydroxy-dodecanoyl-ACP in the cytosol. 11-methyl-3-oxo-dodecanoyl-ACP:NADP+ oxidoreductase (EC 1.1.1.100), encoded by CP102277_1_605.
- H+ + NADPH + 13-methyl-3-oxo-tetra-decanoyl-ACP ⇌ NADP + 13-methyl-3-hydroxy-tetra-decanoyl-ACP in the cytosol. 13-methyl-3-oxo-tetra-decanoyl-ACP:NADP+ oxidoreductase (EC 1.1.1.100), encoded by CP102277_1_605.
- H+ + NADPH + 15-methyl-3-oxo-hexa-decanoyl-ACP ⇌ NADP + 15-methyl-3-hydroxy-hexa-decanoyl-ACP in the cytosol. 15-methyl-3-oxo-hexa-decanoyl-ACP:NADP+ oxidoreductase (EC 1.1.1.100), encoded by CP102277_1_605.
- H+ + NADPH + 4-methyl-3-oxo-pentanoyl-ACP ⇌ NADP + 4-methyl-3-hydroxy-pentanoyl-ACP in the cytosol. 4-methyl-3-oxo-pentanoyl-ACP:NADP+ oxidoreductase (EC 1.1.1.100), encoded by CP102277_1_605.
- H+ + NADPH + 6-methyl-3-oxo-heptanoyl-ACP ⇌ NADP + 6-methyl-3-hydroxy-heptanoyl-ACP in the cytosol. 6-methyl-3-oxo-heptanoyl-ACP:NADP+ oxidoreductase (EC 1.1.1.100), encoded by CP102277_1_605.
- H+ + NADPH + 8-methyl-3-oxo-nonanoyl-ACP ⇌ NADP + 8-methyl-3-hydroxy-nonanoyl-ACP in the cytosol. 8-methyl-3-oxo-nonanoyl-ACP:NADP+ oxidoreductase (EC 1.1.1.100), encoded by CP102277_1_605.
- H+ + NADPH + 10-methyl-3-oxo-undecanoyl-ACP ⇌ NADP + 10-methyl-3-hydroxy-undecanoyl-ACP in the cytosol. 10-methyl-3-oxo-undecanoyl-ACP:NADP+ oxidoreductase (EC 1.1.1.100), encoded by CP102277_1_605.
- H+ + NADPH + 12-methyl-3-oxo-tridecanoyl-ACP ⇌ NADP + 12-methyl-3-hydroxy-tridecanoyl-ACP in the cytosol. 12-methyl-3-oxo-tridecanoyl-ACP:NADP+ oxidoreductase (EC 1.1.1.100), encoded by CP102277_1_605.
- H+ + NADPH + 14-methyl-3-oxo-pentadecanoyl-ACP ⇌ NADP + 14-methyl-3-hydroxy-pentadecanoyl-ACP in the cytosol. 14-methyl-3-oxo-pentadecanoyl-ACP:NADP+ oxidoreductase (EC 1.1.1.100), encoded by CP102277_1_605.
- H+ + NADPH + 3-Oxooctodecanoyl-ACP ⇌ NADP + 3-Hydroxyoctodecanoyl-ACP in the cytosol. 3-Hydroxyoctodecanoyl-ACP:NADP+ oxidoreductase (EC 1.1.1.100), encoded by CP102277_1_605.
- H+ + NADH + trans-2,3-Dehydroacyl-[acyl-carrier protein] → NAD + Acyl-[acyl-carrier protein] in the cytosol. acyl-[acyl-carrier-protein]:NAD+ oxidoreductase (EC 1.3.1.9), encoded by CP102277_1_603.
- H+ + NADPH + trans-2,3-Dehydroacyl-[acyl-carrier protein] → NADP + Acyl-[acyl-carrier protein] in the cytosol. Acyl-[acyl-carrier protein]:NADP+ oxidoreductase (A-specific) (EC 1.3.1.10, 1.3.1.104, 1.3.1.39), encoded by CP102277_1_603.
- R-3-hydroxypalmitoyl-acyl-carrierprotein- ⇌ H2O + 2-Hexadecenoyl-[acyl-carrier protein] in the cytosol. (3R)-3-Hydroxypalmitoyl-[acyl-carrier protein] hydro-lyase (EC 4.2.1.59), no gene assigned.
- H+ + NADH + (2E)-Octadecenoyl-[acp] → NAD + Stearoyl-[acyl-carrier protein] in the cytosol. rxn07579 (EC 1.3.1.9), encoded by CP102277_1_603.
- H+ + Malonyl-acyl-carrierprotein- + cis-dec-3-enoyl-[acyl-carrier protein] → CO2 + ACP + 3-oxo-cis-dodec-5-enoyl-[acyl-carrier protein] in the cytosol. 3-oxoacyl-[acyl-carrier-protein] synthase (n-C12:1) (EC 2.3.1.179, 2.3.1.41), encoded by CP102277_1_606.
- H+ + NADPH + 3-oxo-cis-dodec-5-enoyl-[acyl-carrier protein] ⇌ NADP + (R)-3-hydroxy-cis-dodec-5-enoyl-[acyl-carrier protein] in the cytosol. 3-oxoacyl-[acyl-carrier-protein] reductase (n-C12:1) (EC 1.1.1.100), encoded by CP102277_1_605.
- (R)-3-hydroxy-cis-dodec-5-enoyl-[acyl-carrier protein] → H2O + trans-3-cis-5-dodecenoyl-[acyl-carrier protein] in the cytosol. 3-hydroxyacyl-[acyl-carrier-protein] dehydratase (n-C12:1) (EC 4.2.1.59), no gene assigned.
- H+ + NADH + trans-3-cis-5-dodecenoyl-[acyl-carrier protein] ⇌ NAD + cis-dodec-5-enoyl-[acyl-carrier protein] in the cytosol. enoyl-[acyl-carrier-protein] reductase (NADH) (n-C12:1) (EC 1.3.1.9), encoded by CP102277_1_603.
- H+ + Malonyl-acyl-carrierprotein- + cis-dodec-5-enoyl-[acyl-carrier protein] → CO2 + ACP + 3-oxo-cis-myristol-7-eoyl-[acyl-carrier protein] in the cytosol. 3-oxoacyl-[acyl-carrier-protein] synthase (n-C14:1) (EC 2.3.1.179, 2.3.1.41), encoded by CP102277_1_606.
- H+ + NADPH + 3-oxo-cis-myristol-7-eoyl-[acyl-carrier protein] ⇌ NADP + (R)-3-hydroxy-cis-myristol-7-eoyl-[acyl-carrier protein] in the cytosol. 3-oxoacyl-[acyl-carrier-protein] reductase (n-C14:1) (EC 1.1.1.100), encoded by CP102277_1_605.
- (R)-3-hydroxy-cis-myristol-7-eoyl-[acyl-carrier protein] → H2O + trans-3-cis-7-myristoleoyl-[acyl-carrier protein] in the cytosol. 3-hydroxyacyl-[acyl-carrier-protein] dehydratase (n-C14:1) (EC 4.2.1.59), no gene assigned.
- H+ + NADH + trans-3-cis-7-myristoleoyl-[acyl-carrier protein] ⇌ NAD + Tetradecenoyl-ACP in the cytosol. enoyl-[acyl-carrier-protein] reductase (NADH) (n-C14:1) (EC 1.3.1.9), encoded by CP102277_1_603.
- H+ + Malonyl-acyl-carrierprotein- + Tetradecenoyl-ACP → CO2 + ACP + 3-oxo-cis-palm-9-eoyl-[acyl-carrier protein] in the cytosol. 3-oxoacyl-[acyl-carrier-protein] synthase (n-C16:1) (EC 2.3.1.179, 2.3.1.41), encoded by CP102277_1_606.
- H+ + NADPH + 3-oxo-cis-palm-9-eoyl-[acyl-carrier protein] ⇌ NADP + (R)-3-hydroxy-cis-palm-9-eoyl-[acyl-carrier protein] in the cytosol. 3-oxoacyl-[acyl-carrier-protein] reductase (n-C16:1) (EC 1.1.1.100), encoded by CP102277_1_605.
- (R)-3-hydroxy-cis-palm-9-eoyl-[acyl-carrier protein] → H2O + trans-3-cis-9-palmitoleoyl-[acyl-carrier protein] in the cytosol. 3-hydroxyacyl-[acyl-carrier-protein] dehydratase (n-C16:1) (EC 4.2.1.59), no gene assigned.
- H+ + NADH + trans-3-cis-9-palmitoleoyl-[acyl-carrier protein] ⇌ NAD + Hexadecenoyl-ACP in the cytosol. enoyl-[acyl-carrier-protein] reductase (NADH) (n-C16:1) (EC 1.3.1.9), encoded by CP102277_1_603.
- H+ + Malonyl-acyl-carrierprotein- + Hexadecenoyl-ACP → CO2 + ACP + 3-oxo-cis-vacc-11-enoyl-[acyl-carrier protein] in the cytosol. 3-oxoacyl-[acyl-carrier-protein] synthase (n-C18:1) (EC 2.3.1.179, 2.3.1.41), encoded by CP102277_1_606.
- H+ + NADPH + 3-oxo-cis-vacc-11-enoyl-[acyl-carrier protein] ⇌ NADP + (R)-3-hydroxy-cis-vacc-11-enoyl-[acyl-carrier protein] in the cytosol. 3-oxoacyl-[acyl-carrier-protein] reductase (n-C18:1) (EC 1.1.1.100), encoded by CP102277_1_605.
- (R)-3-hydroxy-cis-vacc-11-enoyl-[acyl-carrier protein] → H2O + trans-3-cis-11-vacceoyl-[acyl-carrier protein] in the cytosol. 3-hydroxyacyl-[acyl-carrier-protein] dehydratase (n-C18:1) (EC 4.2.1.59), no gene assigned.
- H+ + NADH + trans-3-cis-11-vacceoyl-[acyl-carrier protein] ⇌ NAD + Octadecenoyl-ACP in the cytosol. enoyl-[acyl-carrier-protein] reductase (NADH) (n-C18:1) (EC 1.3.1.9), encoded by CP102277_1_603.
- H+ + NADPH + trans-3-cis-11-vacceoyl-[acyl-carrier protein] ⇌ NADP + Octadecenoyl-ACP in the cytosol. enoyl-[acyl-carrier-protein] reductase (NADPH) (n-C18:1) (EC 1.3.1.10, 1.3.1.104, 1.3.1.39), encoded by CP102277_1_603.
- H+ + NADPH + trans-3-cis-9-palmitoleoyl-[acyl-carrier protein] ⇌ NADP + Hexadecenoyl-ACP in the cytosol. enoyl-[acyl-carrier-protein] reductase (NADPH) (n-C16:1) (EC 1.3.1.10, 1.3.1.104, 1.3.1.39), encoded by CP102277_1_603.
- H+ + NADPH + trans-3-cis-7-myristoleoyl-[acyl-carrier protein] ⇌ NADP + Tetradecenoyl-ACP in the cytosol. enoyl-[acyl-carrier-protein] reductase (NADPH) (n-C14:1) (EC 1.3.1.10, 1.3.1.104, 1.3.1.39), encoded by CP102277_1_603.
- H+ + NADPH + trans-3-cis-5-dodecenoyl-[acyl-carrier protein] ⇌ NADP + cis-dodec-5-enoyl-[acyl-carrier protein] in the cytosol. enoyl-[acyl-carrier-protein] reductase (NADPH) (n-C12:1) (EC 1.3.1.10, 1.3.1.104, 1.3.1.39), encoded by CP102277_1_603.
- 12 H+ + 8 NADPH + 4 Malonyl-acyl-carrierprotein- + Iso-C6:0 ACP → 4 H2O + 4 CO2 + 8 NADP + 4 ACP + Iso-C14:0 ACP in the cytosol. b-ketoacyl synthetase (Iso-C14:0) (EC 2.3.1.179, 2.3.1.41), encoded by CP102277_1_606.
- 12 H+ + 8 NADPH + 4 Malonyl-acyl-carrierprotein- + Iso-C7:0 ACP → 4 H2O + 4 CO2 + 8 NADP + 4 ACP + iso-C15:0 ACP in the cytosol. b-ketoacyl synthetase (Iso-C15:0) (EC 2.3.1.179, 2.3.1.41), encoded by CP102277_1_606.
- 15 H+ + 10 NADPH + 5 Malonyl-acyl-carrierprotein- + Fatty Acid (n-C5:0 ACP) → 5 H2O + 5 CO2 + 10 NADP + 5 ACP + pentadecanoyl-ACP (n-C15:0ACP) in the cytosol. b-ketoacyl synthetase (C15:0) (EC 2.3.1.179, 2.3.1.41), encoded by CP102277_1_606.
- 15 H+ + 10 NADPH + 5 Malonyl-acyl-carrierprotein- + Iso-C6:0 ACP → 5 H2O + 5 CO2 + 10 NADP + 5 ACP + Iso-C16:0 ACP in the cytosol. b-ketoacyl synthetase (Iso-C16:0) (EC 2.3.1.179, 2.3.1.41), encoded by CP102277_1_606.
- 18 H+ + 12 NADPH + 6 Malonyl-acyl-carrierprotein- + Fatty Acid (n-C5:0 ACP) → 6 H2O + 6 CO2 + 12 NADP + 6 ACP + heptadecanoyl-ACP (n-C17:0ACP) in the cytosol. b-ketoacyl synthetase (C17:0) (EC 2.3.1.179, 2.3.1.41), encoded by CP102277_1_606.

Genes: CP102277_1_603, CP102277_1_605, CP102277_1_601, CP102277_1_606